One subsystem of Path2Models BMID000000142312, a genome-scale metabolic model of Chlamydia trachomatis L2b/CV204: 2 reactions and 3 genes.
The model assigns no subsystems; reactions are grouped by the KEGG pathway of their KEGG reaction, so a group may be only a fragment of its pathway. Arrows are two-way because the pipeline did not curate directions.

1. 2-Oxoadipate:lipoamde 2-oxidoreductase(decarboxylating and acceptor-succinylating), EC 1.2.4.2
   2 H(+) + 2-oxoadipate(2-) + Enzyme N6-(lipoyl)lysine ⇌ CO(2) + [Dihydrolipoyllysine-residue succinyltransferase] S-glutaryldihydrolipoyllysine  (intracellular)
   Genes: L2BCV204_00056

2. Glutaryl-CoA:dihydrolipoamide S-succinyltransferase, EC 2.3.1.61
   dihydrolipoylprotein + glutaryl-CoA(5-) ⇌ CoA + [Dihydrolipoyllysine-residue succinyltransferase] S-glutaryldihydrolipoyllysine  (intracellular)
   Genes: L2BCV204_00057 or L2BCV204_00414

Subsystem: Lysine degradation